One subsystem of EMBL GEMs Bacillus pseudofirmus OF4, a genome-scale metabolic model of Bacillus pseudofirmus OF4: 3 reactions and 2 genes.
The model file names no subsystems; reactions are grouped by the subsystem or pathway that their identifiers have in BiGG, VMH, KEGG or MetaCyc, so a group may be only a fragment of its pathway.

1. HSDx, EC 1.1.1.3
   L-Homoserine + NAD+ <=> L-Aspartate 4-semialdehyde + H+ + NADH  (cytosol)
   Genes: WP_012957776.1

2. L-allo-Threonine Aldolase, EC 4.1.2.5
   L-Allo-threonine => Acetaldehyde + Glycine  (cytosol)
   Genes: WP_012957344.1

3. Threonine aldolase, EC 4.1.2.5
   L-Threonine => Acetaldehyde + Glycine  (cytosol)
   Genes: WP_012957344.1

Subsystem: Glycine, serine, alanine, and threonine metabolism